AGORA2 Salmonella enterica subsp enterica serovar Agona str 52 F 08: Glyoxylate and dicarboxylate metabolism
Organism: Salmonella enterica subsp enterica serovar Agona str 52 F 08
13 reactions and 36 genes.

1. 2-Hydroxy-3-oxoadipate glyoxylate-lyase (carboxylating)
   2-Hydroxy-3-oxoadipate + CO2 ⇌ 2-Oxoglutarate + glyoxylate + H+  (cytosol)
   Genes: SA52_RS07700

2. glyoxalate carboligase, EC 4.1.1.47
   2 glyoxylate + H+ → 2-Hydroxy-3-oxopropanoate + CO2  (cytosol)
   Genes: WP_001096868.1 or SA52_RS08995

3. hydroxypyruvate isomerase, EC 5.3.1.22
   3-hydroxypyruvate ⇌ 2-Hydroxy-3-oxopropanoate  (cytosol)
   Genes: SA52_RS09000 or WP_006493798.1 or SA52_RS10150

4. tartronate semialdehyde reductase irreversible
   2-Hydroxy-3-oxopropanoate + H+ + NADH → D-glycerate + NAD+  (cytosol)
   Genes: (SA52_RS09005 or WP_000178106.1 or WP_000765815.1 or SA52_RS16140) or (SA52_RS09005 or WP_000178106.1 or WP_000765815.1 or SA52_RS16140)

5. Glycerate Kinase, EC 2.7.1.165, 2.7.1.31
   ATP + D-glycerate → D-Glycerate 2-phosphate + ADP + H+  (cytosol)
   Genes: SA52_RS12960 or SA52_RS11835

6. tartronate semialdehyde reductase, NADP, EC 1.1.1.60
   2-Hydroxy-3-oxopropanoate + H+ + NADPH ⇌ D-glycerate + NADP+  (cytosol)
   Genes: (SA52_RS09005 or WP_000765815.1 or WP_000178106.1 or SA52_RS16140) or (SA52_RS09005 or WP_000178106.1 or WP_000765815.1 or SA52_RS16140)

7. Glyoxylate Oxidase
   glyoxylate + H2O + NAD+ → 2 H+ + NADH + oxalate(2-)  (cytosol)
   Genes: WP_000183988.1 or WP_000985847.1 or WP_001075642.1 or WP_000153505.1 or SA52_RS11210 or WP_001097674.1

8. Glyoxylate synthase, reversible, EC 2.3.3.9
   CoA + H+ + L-malate ⇌ Acetyl-CoA + glyoxylate + H2O  (cytosol)
   Genes: 1265655.3.3611_44.peg

9. formamidase, EC 3.5.1.49
   Formamide + H2O → Formate + Ammonium  (cytosol)

10. Formate Dehydrogenase, EC 1.2.1.2
   Formate + NAD+ → CO2 + NADH  (cytosol)
   Genes: SA52_RS19385 or SA52_RS19375 or SA52_RS19380 or (SA52_RS06225 or SA52_RS22800) or SA52_RS22790 or SA52_RS22795 or SA52_RS22805

11. lacaldehyde reductase (S-propane-1,2-diol forming), EC 1.1.1.77
   H+ + (S)-lactaldehyde + NADH ⇌ (S)-propane-1,2-diol + NAD+  (cytosol)
   Genes: (WP_000009261.1 or SA52_RS10465 or WP_000013562.1) or (WP_000009261.1 or WP_000013562.1 or SA52_RS10465)

12. Phosphoglycolate Phosphatase, EC 3.1.3.18
   2-phosphonatoglycolate(3-) + H2O → glycolate + phosphate  (cytosol)
   Genes: SA52_RS27490 or WP_000359652.1

13. L(+)-tartrate dehydratase, EC 4.2.1.32
   L-tartrate → H2O + Oxaloacetate  (cytosol)
   Genes: SA52_RS25165 or (SA52_RS08060 or SA52_RS28615 or SA52_RS25160)